1,3-propanediol biosynthesis (engineered) in Betaproteobacteria bacterium
Subsystem of Betaproteobacteria_bacterium (AuReMe/HoloInteract), a genome-scale metabolic model of Betaproteobacteria bacterium. It holds 3 reactions and 4 genes.

1. glucose-6-phosphate isomerase (PGLUCISOM-RXN)
   α-D-glucose 6-phosphate <-> β-D-fructofuranose 6-phosphate  (cytosol)
   Genes: IPN24_09600

2. 6-phosphofructokinase (6PFRUCTPHOS-RXN)
   ATP + β-D-fructofuranose 6-phosphate -> H+ + ADP + β-D-fructofuranose 1,6-bisphosphate  (cytosol)
   Genes: IPN24_05680

3. class I fructose-bisphosphate aldolase (F16ALDOLASE-RXN)
   β-D-fructofuranose 1,6-bisphosphate <-> D-glyceraldehyde 3-phosphate + glycerone phosphate  (cytosol)
   Genes: (IPN24_10670) or (IPN24_08870)